Pathway: Carbon metabolism - Pteropus vampyrus (large flying fox)
KEGG pathway pvp01200
Organism: Pteropus vampyrus (large flying fox) (Eukaryotes > Animals > Mammals > Chiroptera)
Genes are placed on KEGG's reference pathway by orthology. The organism may not use every step.
Class: Pathway map

Carbon metabolism is the most basic aspect of life. This map presents an overall view of central carbon metabolism, where the number of carbons is shown for each compound denoted by a circle, excluding a cofactor (CoA, CoM, THF, or THMPT) that is replaced by an asterisk. The map contains carbon utilization pathways of glycolysis (map00010), pentose phosphate pathway (map00030), and citrate cycle (map00020), and six known carbon fixation pathways (map00710 and map00720) as well as some pathways of methane metabolism (map00680). The six carbon fixation pathways are: (1) reductive pentose phosphate cycle (Calvin cycle) in plants and cyanobacteria that perform oxygenic photosynthesis, (2) reductive citrate cycle in photosynthetic green sulfur bacteria and some chemolithoautotrophs, (3) 3-hydroxypropionate bi-cycle in photosynthetic green nonsulfur bacteria, two variants of 4-hydroxybutyrate pathways in Crenarchaeota called (4) hydroxypropionate-hydroxybutyrate cycle and (5) dicarboxylate-hydroxybutyrate cycle, and (6) reductive acetyl-CoA pathway in methanogenic bacteria.

[Pentose phosphate pathway (Pentose phosphate cycle) (module M00004, complete in this genome)]
(1) beta-D-Glucose 6-phosphate => D-Glucono-1,5-lactone 6-phosphate. beta-D-Glucose 6-phosphate + NADP+ <=> D-Glucono-1,5-lactone 6-phosphate + NADPH + H+ (R02736, EC 1.1.1.363, 1.1.1.49). Catalysed by glucose-6-phosphate 1-dehydrogenase: G6PD (105302504); hexose-6-phosphate dehydrogenase: H6PD (105307224). Alternatively: beta-D-Glucose 6-phosphate + NAD+ <=> D-Glucono-1,5-lactone 6-phosphate + NADH + H+ (R10907, EC 1.1.1.363). Catalysed by glucose-6-phosphate 1-dehydrogenase: G6PD.
(2) D-Glucono-1,5-lactone 6-phosphate => 6-Phospho-D-gluconate. D-Glucono-1,5-lactone 6-phosphate + H2O <=> 6-Phospho-D-gluconate (R02035, EC 3.1.1.31). Catalysed by 6-phosphogluconolactonase: PGLS (105296619); hexose-6-phosphate dehydrogenase: H6PD.
(3) 6-Phospho-D-gluconate => D-Ribulose 5-phosphate. 6-Phospho-D-gluconate + NADP+ <=> D-Ribulose 5-phosphate + CO2 + NADPH + H+ (R01528, EC 1.1.1.44). Catalysed by 6-phosphogluconate dehydrogenase: PGD (105294431). Alternatively: 6-Phospho-D-gluconate + NAD+ <=> D-Ribulose 5-phosphate + CO2 + NADH + H+ (R10221, EC 1.1.1.343). Catalysed by 6-phosphogluconate dehydrogenase: PGD.
(4) D-Ribulose 5-phosphate <=> D-Xylulose 5-phosphate (R01529, EC 5.1.3.1). Catalysed by ribulose-phosphate 3-epimerase: RPE (105298387).
(5) From the product of step 3: D-Ribulose 5-phosphate <=> D-Ribose 5-phosphate. D-Ribose 5-phosphate <=> D-Ribulose 5-phosphate (R01056, EC 5.3.1.6). Catalysed by ribose 5-phosphate isomerase A: RPIA (105302323).
(6) D-Ribose 5-phosphate + D-Xylulose 5-phosphate <=> Sedoheptulose 7-phosphate + D-Glyceraldehyde 3-phosphate. Sedoheptulose 7-phosphate + D-Glyceraldehyde 3-phosphate <=> D-Ribose 5-phosphate + D-Xylulose 5-phosphate (R01641, EC 2.2.1.1). Catalysed by transketolase: TKTL2 (105294484), TKTL1 (105302492), TKT (105304347).
(7) Sedoheptulose 7-phosphate + D-Glyceraldehyde 3-phosphate <=> D-Erythrose 4-phosphate + D-Fructose 6-phosphate (R08575, EC 2.2.1.2). Catalysed by transaldolase: TALDO1 (105305957).
(8) D-Erythrose 4-phosphate + D-Xylulose 5-phosphate <=> D-Fructose 6-phosphate + D-Glyceraldehyde 3-phosphate. D-Fructose 6-phosphate + D-Glyceraldehyde 3-phosphate <=> D-Erythrose 4-phosphate + D-Xylulose 5-phosphate (R01067, EC 2.2.1.1). Catalysed by transketolase: TKTL2, TKTL1, TKT.
(9) D-Fructose 6-phosphate <=> alpha-D-Glucose 6-phosphate. alpha-D-Glucose 6-phosphate <=> D-Fructose 6-phosphate (R13199, EC 5.3.1.9). Catalysed by glucose-6-phosphate isomerase: GPI (105299882).
(10) alpha-D-Glucose 6-phosphate <=> beta-D-Glucose 6-phosphate (R02739, EC 5.3.1.9). Catalysed by glucose-6-phosphate isomerase: GPI.

[Glycolysis (Embden-Meyerhof pathway), glucose => pyruvate (module M00001, complete in this genome)]
(1) alpha-D-Glucose => alpha-D-Glucose 6-phosphate. ATP + alpha-D-Glucose <=> ADP + alpha-D-Glucose 6-phosphate (R01786, EC 2.7.1.1, 2.7.1.2). Catalysed by hexokinase: HK2 (105290772), HK3 (105293519), HKDC1 (105300108), 105300133; glucokinase: GCK (105308746). Alternatively: alpha-D-Glucose + ADP <=> alpha-D-Glucose 6-phosphate + AMP (R09085, EC 2.7.1.147). Catalysed by ADP-dependent glucokinase: ADPGK (105302467).
(2) alpha-D-Glucose 6-phosphate <=> D-Fructose 6-phosphate. Reaction R13199 (GPI), as in step 9 of module M00004.
(3) D-Fructose 6-phosphate => D-Fructose 1,6-bisphosphate. ATP + D-Fructose 6-phosphate <=> ADP + D-Fructose 1,6-bisphosphate (R00756, EC 2.7.1.11). Catalysed by 6-phosphofructokinase 1: PFKM (105297506), PFKP (105299190), PFKL (105303034).
(4) D-Fructose 1,6-bisphosphate <=> Glycerone phosphate + D-Glyceraldehyde 3-phosphate (R01068, EC 4.1.2.13). Catalysed by fructose-bisphosphate aldolase, class I: ALDOC (105291920), ALDOB (105296263), ALDOA (105304561).
(5) Glycerone phosphate <=> D-Glyceraldehyde 3-phosphate. D-Glyceraldehyde 3-phosphate <=> Glycerone phosphate (R01015, EC 5.3.1.1). Catalysed by triosephosphate isomerase (TIM): TPI1 (105295948).
(6) D-Glyceraldehyde 3-phosphate <=> 3-Phospho-D-glyceroyl phosphate. D-Glyceraldehyde 3-phosphate + Orthophosphate + NAD+ <=> 3-Phospho-D-glyceroyl phosphate + NADH + H+ (R01061, EC 1.2.1.12). Catalysed by glyceraldehyde 3-phosphate dehydrogenase (phosphorylating): 105294854, GAPDH (105295969), 105301553, 105306877.
(7) 3-Phospho-D-glyceroyl phosphate <=> 3-Phospho-D-glycerate. ATP + 3-Phospho-D-glycerate <=> ADP + 3-Phospho-D-glyceroyl phosphate (R01512, EC 2.7.2.3). Catalysed by phosphoglycerate kinase: PGK2 (105288534), PGK1 (105308881).
(8) 3-Phospho-D-glycerate <=> 2-Phospho-D-glycerate. 2-Phospho-D-glycerate <=> 3-Phospho-D-glycerate (R01518, EC 5.4.2.11). Catalysed by 2,3-bisphosphoglycerate-dependent phosphoglycerate mutase: PGAM1 (105301375), PGAM2 (105308743).
(9) 2-Phospho-D-glycerate <=> Phosphoenolpyruvate. 2-Phospho-D-glycerate <=> Phosphoenolpyruvate + H2O (R00658, EC 4.2.1.11). Catalysed by enolase 1/2/3: ENO3 (105291765), ENO2 (105295945), ENO1 (105297678); enolase 4: ENO4 (105291495).
(10) Phosphoenolpyruvate => Pyruvate. ATP + Pyruvate <=> ADP + Phosphoenolpyruvate (R00200, EC 2.7.1.40). Catalysed by pyruvate kinase: PKM (105302589); pyruvate kinase isozymes R/L: PKLR (105296362).

[Citrate cycle (TCA cycle, Krebs cycle) (module M00009, complete in this genome)]
(1) Acetyl-CoA + Oxaloacetate <=> Citrate. Citrate + CoA <=> Acetyl-CoA + H2O + Oxaloacetate (R00351, EC 2.3.3.1). Catalysed by citrate synthase: CS (105302580).
(2) Citrate => Isocitrate. Citrate <=> cis-Aconitate + H2O (R01325, EC 4.2.1.3). Catalysed by aconitate hydratase: ACO2 (105298045), ACO1 (105307068). Then: Isocitrate <=> cis-Aconitate + H2O (R01900, EC 4.2.1.3). Catalysed by aconitate hydratase: ACO2, ACO1. Alternatively: Citrate <=> Isocitrate (R01324, EC 4.2.1.3). Catalysed by aconitate hydratase: ACO2, ACO1.
(3) Isocitrate => 2-Oxoglutarate. Isocitrate + NADP+ <=> Oxalosuccinate + NADPH + H+ (R01899, EC 1.1.1.42). Catalysed by isocitrate dehydrogenase: IDH1 (105298394), IDH2 (105305178). Then: Oxalosuccinate <=> 2-Oxoglutarate + CO2 (R00268, EC 1.1.1.42). Catalysed by isocitrate dehydrogenase: IDH1, IDH2. Alternatively: Isocitrate + NADP+ <=> 2-Oxoglutarate + CO2 + NADPH + H+ (R00267, EC 1.1.1.42). Catalysed by isocitrate dehydrogenase: IDH1, IDH2. Alternatively: Isocitrate + NAD+ <=> 2-Oxoglutarate + CO2 + NADH + H+ (R00709, EC 1.1.1.41). Catalysed by isocitrate dehydrogenase (NAD+): 105293737, IDH3B (105298236), IDH3A (105301639), IDH3G (105302480).
(4) 2-Oxoglutarate + Enzyme N6-(lipoyl)lysine => [Dihydrolipoyllysine-residue succinyltransferase] S-succinyldihydrolipoyllysine. 2-Oxoglutarate + Thiamin diphosphate <=> 3-Carboxy-1-hydroxypropyl-ThPP + CO2 (R00621, EC 1.2.4.2). Catalysed by 2-oxoglutarate dehydrogenase E1 component: OGDHL (105288949), OGDH (105308752). Then: 3-Carboxy-1-hydroxypropyl-ThPP + Enzyme N6-(lipoyl)lysine <=> [Dihydrolipoyllysine-residue succinyltransferase] S-succinyldihydrolipoyllysine + Thiamin diphosphate (R03316, EC 1.2.4.2). Catalysed by 2-oxoglutarate dehydrogenase E1 component: OGDHL, OGDH. Alternatively: 2-Oxoglutarate + Enzyme N6-(lipoyl)lysine <=> [Dihydrolipoyllysine-residue succinyltransferase] S-succinyldihydrolipoyllysine + CO2 (R01700, EC 1.2.4.2). Catalysed by 2-oxoglutarate dehydrogenase E1 component: OGDHL, OGDH.
(5) [Dihydrolipoyllysine-residue succinyltransferase] S-succinyldihydrolipoyllysine => Succinyl-CoA + Enzyme N6-(dihydrolipoyl)lysine. Succinyl-CoA + Enzyme N6-(dihydrolipoyl)lysine <=> CoA + [Dihydrolipoyllysine-residue succinyltransferase] S-succinyldihydrolipoyllysine (R02570, EC 2.3.1.61). Catalysed by 2-oxoglutarate dehydrogenase E2 component (dihydrolipoamide succinyltransferase): DLST (105299225).
(6) Enzyme N6-(dihydrolipoyl)lysine => Enzyme N6-(lipoyl)lysine. Enzyme N6-(dihydrolipoyl)lysine + NAD+ <=> Enzyme N6-(lipoyl)lysine + NADH + H+ (R07618, EC 1.8.1.4). Catalysed by dihydrolipoyl dehydrogenase: DLD (105300320).
(7) Succinyl-CoA <=> Succinate. GTP + Succinate + CoA <=> GDP + Orthophosphate + Succinyl-CoA (R00432, EC 6.2.1.4). Catalysed by succinyl-CoA synthetase alpha subunit: SUCLG1 (105298527); succinyl-CoA synthetase beta subunit: SUCLG2 (105291014), SUCLA2 (105300017). Alternatively: ITP + Succinate + CoA <=> IDP + Orthophosphate + Succinyl-CoA (R00727, EC 6.2.1.4). Catalysed by succinyl-CoA synthetase alpha subunit: SUCLG1; succinyl-CoA synthetase beta subunit: SUCLG2, SUCLA2.
(8) Succinate <=> Fumarate. Quinone + Succinate <=> Hydroquinone + Fumarate (R02164, EC 1.3.5.1). Catalysed by succinate dehydrogenase (ubiquinone) flavoprotein subunit: SDHA (105301309); succinate dehydrogenase (ubiquinone) iron-sulfur subunit: SDHB (105294330); succinate dehydrogenase (ubiquinone) cytochrome b560 subunit: SDHC (105303403); succinate dehydrogenase (ubiquinone) membrane anchor subunit: SDHD (105295633).
(9) Fumarate <=> (S)-Malate. (S)-Malate <=> Fumarate + H2O (R01082, EC 4.2.1.2). Catalysed by fumarate hydratase, class II: FH (105305408).
(10) (S)-Malate <=> Oxaloacetate. (S)-Malate + NAD+ <=> Oxaloacetate + NADH + H+ (R00342, EC 1.1.1.37). Catalysed by malate dehydrogenase: MDH1 (105306699); malate dehydrogenase: MDH2 (105299694).

[Glycine cleavage system (module M00621, complete in this genome)]
(1) Glycine + Lipoylprotein <=> [Protein]-S8-aminomethyldihydrolipoyllysine + CO2 (R03425, EC 1.4.4.2). Catalysed by glycine cleavage system P protein (glycine dehydrogenase): GLDC (105297214).
(2) [Protein]-S8-aminomethyldihydrolipoyllysine + Tetrahydrofolate <=> Dihydrolipoylprotein + 5,10-Methylenetetrahydrofolate + Ammonia (R04125, EC 2.1.2.10). Catalysed by glycine cleavage system T protein (aminomethyltransferase): AMT (105302387).
(3) Dihydrolipoylprotein => Lipoylprotein. Dihydrolipoylprotein + NAD+ <=> Lipoylprotein + NADH + H+ (R03815, EC 1.8.1.4). Catalysed by dihydrolipoyl dehydrogenase: DLD.
(4) From the substrate of step 2: Glycine + Tetrahydrofolate => Ammonia + 5,10-Methylenetetrahydrofolate. Glycine + Tetrahydrofolate + NAD+ <=> 5,10-Methylenetetrahydrofolate + Ammonia + CO2 + NADH + H+ (R01221, EC 1.4.1.27). Catalysed by glycine cleavage system P protein (glycine dehydrogenase): GLDC; dihydrolipoyl dehydrogenase: DLD; glycine cleavage system T protein (aminomethyltransferase): AMT; glycine cleavage system H protein: GCSH (105289836).

[Serine biosynthesis, glycerate-3P => serine (module M00020, complete in this genome)]
(1) 3-Phospho-D-glycerate => 3-Phosphonooxypyruvate. 3-Phospho-D-glycerate + NAD+ <=> 3-Phosphonooxypyruvate + NADH + H+ (R01513, EC 1.1.1.95). Catalysed by D-3-phosphoglycerate dehydrogenase / 2-oxoglutarate reductase: PHGDH (105296345).
(2) 3-Phosphonooxypyruvate => O-Phospho-L-serine. O-Phospho-L-serine + 2-Oxoglutarate <=> 3-Phosphonooxypyruvate + L-Glutamate (R04173, EC 2.6.1.52). Catalysed by phosphoserine aminotransferase: 105302456.
(3) O-Phospho-L-serine => L-Serine. O-Phospho-L-serine + H2O <=> L-Serine + Orthophosphate (R00582, EC 3.1.3.3). Catalysed by phosphoserine phosphatase: PSPH (105296737).

[Propanoyl-CoA metabolism, propanoyl-CoA => succinyl-CoA (module M00741, complete in this genome)]
(1) Propanoyl-CoA => (S)-Methylmalonyl-CoA. ATP + Propanoyl-CoA + HCO3- <=> ADP + Orthophosphate + (S)-Methylmalonyl-CoA (R01859, EC 6.4.1.3). Catalysed by propionyl-CoA carboxylase alpha subunit: PCCA (105294140); propionyl-CoA carboxylase beta subunit: PCCB (105300824).
(2) (S)-Methylmalonyl-CoA => (R)-Methylmalonyl-CoA. (R)-Methylmalonyl-CoA <=> (S)-Methylmalonyl-CoA (R02765, EC 5.1.99.1). Catalysed by methylmalonyl-CoA/ethylmalonyl-CoA epimerase: MCEE (105304831).
(3) (R)-Methylmalonyl-CoA <=> Succinyl-CoA (R00833, EC 5.4.99.2). Catalysed by methylmalonyl-CoA mutase: MMUT (105288579).

[Reductive pentose phosphate cycle (Calvin cycle) (module M00165, partly present)]
(1) CO2 + D-Ribulose 1,5-bisphosphate => 3-Phospho-D-glycerate. Reaction R00024. No gene is listed for this step.
(2) 3-Phospho-D-glycerate <=> 3-Phospho-D-glyceroyl phosphate. Reaction R01512 (PGK2, PGK1), as in step 7 of module M00001.
(3) 3-Phospho-D-glyceroyl phosphate <=> D-Glyceraldehyde 3-phosphate. Reaction R01061 (105294854, GAPDH, 105301553, 105306877), as in step 6 of module M00001.
(4) D-Glyceraldehyde 3-phosphate <=> Glycerone phosphate. Reaction R01015 (TPI1), as in step 5 of module M00001.
(5) D-Glyceraldehyde 3-phosphate + Glycerone phosphate <=> D-Fructose 1,6-bisphosphate. Reaction R01068 (ALDOC, ALDOB, ALDOA), as in step 4 of module M00001.
(6) D-Fructose 1,6-bisphosphate => D-Fructose 6-phosphate. D-Fructose 1,6-bisphosphate + H2O <=> D-Fructose 6-phosphate + Orthophosphate (R00762, EC 3.1.3.11). Catalysed by fructose-1,6-bisphosphatase I: FBP1 (105306919), FBP2 (105306920).
(7) D-Fructose 6-phosphate + D-Glyceraldehyde 3-phosphate <=> D-Erythrose 4-phosphate + D-Xylulose 5-phosphate. Reaction R01067 (TKTL2, TKTL1, TKT), as in step 8 of module M00004.
(8) D-Erythrose 4-phosphate + Glycerone phosphate => Sedoheptulose 1,7-bisphosphate. Sedoheptulose 1,7-bisphosphate <=> Glycerone phosphate + D-Erythrose 4-phosphate (R01829, EC 4.1.2.13). Catalysed by fructose-bisphosphate aldolase, class I: ALDOC, ALDOB, ALDOA.
(9) From the product of step 7: D-Erythrose 4-phosphate + D-Fructose 6-phosphate <=> Sedoheptulose 7-phosphate + D-Glyceraldehyde 3-phosphate. Reaction R08575 (TALDO1), as in step 7 of module M00004.
(10) From the product of step 8: Sedoheptulose 1,7-bisphosphate => Sedoheptulose 7-phosphate. Reaction R01845. No gene is listed for this step.
(11) Sedoheptulose 7-phosphate + D-Glyceraldehyde 3-phosphate <=> D-Ribose 5-phosphate + D-Xylulose 5-phosphate. Reaction R01641 (TKTL2, TKTL1, TKT), as in step 6 of module M00004.
(12) D-Ribose 5-phosphate <=> D-Ribulose 5-phosphate. Reaction R01056 (RPIA), as in step 5 of module M00004.
(13) From the product of step 11: D-Xylulose 5-phosphate <=> D-Ribulose 5-phosphate. Reaction R01529 (RPE), as in step 4 of module M00004.
(14) D-Ribulose 5-phosphate => D-Ribulose 1,5-bisphosphate. Reaction R01523. No gene is listed for this step.

[Photorespiration (module M00532, partly present)]
(1) D-Ribulose 1,5-bisphosphate => 2-Phosphoglycolate + 3-Phospho-D-glycerate. Reaction R03140. No gene is listed for this step.
(2) 2-Phosphoglycolate => Glycolate. 2-Phosphoglycolate + H2O <=> Glycolate + Orthophosphate (R01334, EC 3.1.3.18). Catalysed by phosphoglycolate phosphatase: PGP (105303349).
(3) Glycolate + Oxygen <=> Glyoxylate + Hydrogen peroxide (R00475, EC 1.1.3.15). Catalysed by (S)-2-hydroxy-acid oxidase: HAO2 (105296371), HAO1 (105298725).
(4) Hydrogen peroxide => Oxygen. 2 Hydrogen peroxide <=> Oxygen + 2 H2O (R00009, EC 1.11.1.6). Catalysed by catalase: CAT (105290059).
(5) From the product of step 3: Glyoxylate + L-Glutamate => 2-Oxoglutarate + Glycine. Glycine + 2-Oxoglutarate <=> Glyoxylate + L-Glutamate (R00372, EC 2.6.1.44). Catalysed by alanine-glyoxylate transaminase / (R)-3-amino-2-methylpropionate-pyruvate transaminase: AGXT2 (105305880).
* Alternative to step 5: Glyoxylate => Glycine. L-Alanine + Glyoxylate <=> Pyruvate + Glycine (R00369, EC 2.6.1.44). Catalysed by alanine-glyoxylate transaminase / (R)-3-amino-2-methylpropionate-pyruvate transaminase: AGXT2.
(6) Glycine => L-Serine. 5,10-Methylenetetrahydrofolate + Glycine + H2O <=> Tetrahydrofolate + L-Serine (R00945, EC 2.1.2.1). Catalysed by glycine hydroxymethyltransferase: SHMT1 (105291319), SHMT2 (105302550).
(7) L-Serine + Glyoxylate => Hydroxypyruvate + Glycine. Reaction R00588. No gene is listed for this step.
(8) Hydroxypyruvate => D-Glycerate. Reaction R01388 or R01392. No gene is listed for this step.
(9) D-Glycerate => 3-Phospho-D-glycerate. Reaction R01514. No gene is listed for this step.
(10) From the product of step 7: Glycine => Ammonia. Reaction R01221 (GLDC, DLD, AMT, GCSH), as in step 4 of module M00621.

[Malonate semialdehyde pathway, propanoyl-CoA => acetyl-CoA (module M00013, partly present)]
(1) Propanoyl-CoA => Propenoyl-CoA. Electron-transferring flavoprotein + Propanoyl-CoA <=> Reduced electron-transferring flavoprotein + Propenoyl-CoA (R04432, EC 1.3.8.1). Catalysed by butyryl-CoA dehydrogenase: ACADS (105289286). Alternatively: Propanoyl-CoA + Oxygen <=> Propenoyl-CoA + Hydrogen peroxide (R12356, EC 1.3.3.6). Catalysed by acyl-CoA oxidase: ACOX1 (105293371), ACOX3 (105301234).
(2) Propenoyl-CoA => 3-Hydroxypropionyl-CoA. 3-Hydroxypropionyl-CoA <=> Propenoyl-CoA + H2O (R03045, EC 4.2.1.17). Catalysed by enoyl-CoA hydratase: ECHS1 (105300391).
(3) 3-Hydroxypropionyl-CoA => 3-Hydroxypropanoate. 3-Hydroxypropanoate + CoA <=> 3-Hydroxypropionyl-CoA + H2O (R03158, EC 3.1.2.4). Catalysed by 3-hydroxyisobutyryl-CoA hydrolase: HIBCH (105289382).
(4) 3-Hydroxypropanoate => 3-Oxopropanoate. Reaction R01608. No gene is listed for this step.
(5) 3-Oxopropanoate => Acetyl-CoA. 3-Oxopropanoate + CoA + NAD+ <=> Acetyl-CoA + CO2 + NADH + H+ (R00705, EC 1.2.1.18, 1.2.1.27). Catalysed by malonate-semialdehyde dehydrogenase (acetylating) / methylmalonate-semialdehyde dehydrogenase: ALDH6A1 (105299239). Alternatively: 3-Oxopropanoate + CoA + NADP+ <=> Acetyl-CoA + CO2 + NADPH + H+ (R00706, EC 1.2.1.18). Catalysed by malonate-semialdehyde dehydrogenase (acetylating) / methylmalonate-semialdehyde dehydrogenase: ALDH6A1.

[C4-dicarboxylic acid cycle, NAD - malic enzyme type (module M00171, partly present)]
(1) Phosphoenolpyruvate => Oxaloacetate. Reaction R00345. No gene is listed for this step.
(2) Oxaloacetate <=> L-Aspartate. L-Aspartate + 2-Oxoglutarate <=> Oxaloacetate + L-Glutamate (R00355, EC 2.6.1.1). Catalysed by aspartate aminotransferase, cytoplasmic: GOT1L1 (105300920), GOT1 (105304607); aspartate aminotransferase, mitochondrial: GOT2 (105289853).
(3) L-Aspartate <=> Oxaloacetate. Reaction R00355 (GOT1L1, GOT1, GOT2), as in step 2 of module M00171.
(4) Oxaloacetate <=> (S)-Malate. Reaction R00342 (MDH1, MDH2), as in step 10 of module M00009.
(5) (S)-Malate <=> Pyruvate. (S)-Malate + NAD+ <=> Pyruvate + CO2 + NADH + H+ (R00214, EC 1.1.1.38). Catalysed by malate dehydrogenase (oxaloacetate-decarboxylating): ME2 (105292333).
(6) Pyruvate <=> L-Alanine. L-Alanine + 2-Oxoglutarate <=> Pyruvate + L-Glutamate (R00258, EC 2.6.1.2). Catalysed by alanine transaminase: GPT2 (105301198), GPT (105302001).
(7) L-Alanine <=> Pyruvate. Reaction R00258 (GPT2, GPT), as in step 6 of module M00171.
(8) Pyruvate => Phosphoenolpyruvate. Reaction R00206. No gene is listed for this step.

[Further reactions]
* Crotonoyl-CoA <=> (S)-3-Hydroxybutanoyl-CoA. (S)-3-Hydroxybutanoyl-CoA <=> Crotonoyl-CoA + H2O (R03026, EC 4.2.1.17). Catalysed by enoyl-CoA hydratase: ECHS1.
* Acetoacetyl-CoA <=> Acetyl-CoA. 2 Acetyl-CoA <=> CoA + Acetoacetyl-CoA (R00238, EC 2.3.1.9). Catalysed by acetyl-CoA C-acetyltransferase: ACAT1 (105297461), ACAT2 (105305669).
* (2S)-Ethylmalonyl-CoA <=> (2R)-Ethylmalonyl-CoA (R09979, EC 5.1.99.1). Catalysed by methylmalonyl-CoA/ethylmalonyl-CoA epimerase: MCEE.
* Pyruvate => Oxaloacetate. ATP + Pyruvate + HCO3- <=> ADP + Orthophosphate + Oxaloacetate (R00344, EC 6.4.1.1). Catalysed by pyruvate carboxylase: PC (105297964).
* D-Glycerate => 2-Phospho-D-glycerate. D-Glycerate + ATP <=> 2-Phospho-D-glycerate + ADP (R08572, EC 2.7.1.165). Catalysed by glycerate 2-kinase: GLYCTK (105300368).
* Acetate => Acetyl-CoA. ATP + Acetate + CoA <=> AMP + Diphosphate + Acetyl-CoA (R00235, EC 6.2.1.1). Catalysed by acetyl-CoA synthetase: ACSS1 (105304073), ACSS2 (105304299).
* Glycerone => Glycerone phosphate. ATP + Glycerone <=> ADP + Glycerone phosphate (R01011, EC 2.7.1.29). Catalysed by triose/dihydroxyacetone kinase / FAD-AMP lyase (cyclizing): TKFC (105297774).
* (S)-Malate <=> Pyruvate + CO2. (S)-Malate + NADP+ <=> Pyruvate + CO2 + NADPH + H+ (R00216, EC 1.1.1.40). Catalysed by malate dehydrogenase (oxaloacetate-decarboxylating)(NADP+): ME3 (105294210), ME1 (105295283).
* D-Ribose 5-phosphate <=> 5-Phospho-alpha-D-ribose 1-diphosphate. ATP + D-Ribose 5-phosphate <=> AMP + 5-Phospho-alpha-D-ribose 1-diphosphate (R01049, EC 2.7.6.1). Catalysed by ribose-phosphate pyrophosphokinase: PRPS1L1 (105293883), PRPS2 (105294041), PRPS1 (105296111).
* 2-Oxoglutarate <=> L-Glutamate. L-Glutamate + NADP+ + H2O <=> 2-Oxoglutarate + Ammonia + NADPH + H+ (R00248, EC 1.4.1.3). Catalysed by glutamate dehydrogenase (NAD(P)+): GLUD1 (105288923).
* Pyruvate => Acetyl-CoA. Pyruvate + CoA + NAD+ <=> Acetyl-CoA + CO2 + NADH + H+ (R00209, EC 1.2.1.104). Catalysed by pyruvate dehydrogenase E1 component subunit alpha: PDHA2 (105289542), PDHA1 (105294027); pyruvate dehydrogenase E1 component subunit beta: PDHB (105299839); dihydrolipoyl dehydrogenase: DLD; pyruvate dehydrogenase E2 component (dihydrolipoyllysine-residue acetyltransferase): DLAT (105295637).
* Butanoyl-CoA => Crotonoyl-CoA. Butanoyl-CoA + FAD <=> FADH2 + Crotonoyl-CoA (R01175, EC 1.3.3.6, 1.3.8.1). Catalysed by acyl-CoA oxidase: ACOX1, ACOX3; butyryl-CoA dehydrogenase: ACADS.
* 2-Oxoglutarate => Succinyl-CoA. 2-Oxoglutarate + CoA + NAD+ <=> Succinyl-CoA + CO2 + NADH + H+ (R08549, EC 1.2.1.105). Catalysed by 2-oxoglutarate dehydrogenase E1 component: OGDHL, OGDH; dihydrolipoyl dehydrogenase: DLD; 2-oxoglutarate dehydrogenase E2 component (dihydrolipoamide succinyltransferase): DLST.
* alpha-D-Glucose 6-phosphate <=> beta-D-Fructose 6-phosphate (R02740, EC 5.3.1.9). Catalysed by glucose-6-phosphate isomerase: GPI.
* L-Serine => Ammonia + Pyruvate. L-Serine <=> Pyruvate + Ammonia (R00220, EC 4.3.1.17, 4.3.1.19). Catalysed by L-serine/L-threonine ammonia-lyase: SDS (105289244), SDSL (105289245).
* Ammonia => Carbamoyl phosphate. 2 ATP + Ammonia + CO2 + H2O <=> 2 ADP + Orthophosphate + Carbamoyl phosphate (R00149, EC 6.3.4.16). Catalysed by carbamoyl-phosphate synthase (ammonia): CPS1 (105291095).
* D-Gluconic acid => 6-Phospho-D-gluconate. ATP + D-Gluconic acid <=> ADP + 6-Phospho-D-gluconate (R01737, EC 2.7.1.12). Catalysed by gluconokinase: IDNK (105300031).
* Formaldehyde => Formate. S-Formylglutathione + H2O <=> Formate + Glutathione (R00527, EC 3.1.2.12). Catalysed by S-formylglutathione hydrolase: 105298257.
* Formaldehyde => Formate. S-(Hydroxymethyl)glutathione + NAD+ <=> S-Formylglutathione + NADH + H+ (R06983, EC 1.1.1.284). Catalysed by S-(hydroxymethyl)glutathione dehydrogenase / alcohol dehydrogenase: ADH5 (105289535).
* D-Glucono-1,5-lactone => D-Gluconic acid. D-Glucono-1,5-lactone + H2O <=> D-Gluconic acid (R01519, EC 3.1.1.17). Catalysed by gluconolactonase: RGN (105305448).

[Modules complete in this genome]
* Serine biosynthesis, glycerate-3P => serine (M00020)
* Citrate cycle, first carbon oxidation, oxaloacetate => 2-oxoglutarate (M00010)
* Citrate cycle, second carbon oxidation, 2-oxoglutarate => oxaloacetate (M00011)
* Glycolysis, core module involving three-carbon compounds (M00002)
* Pentose phosphate pathway (Pentose phosphate cycle) (M00004)
* PRPP biosynthesis, ribose-5P => PRPP (M00005)
* Pentose phosphate pathway, oxidative phase, glucose-6P => ribulose-5P (M00006)
* Glycolysis (Embden-Meyerhof pathway), glucose => pyruvate (M00001)
* Pentose phosphate pathway, non-oxidative phase, fructose-6P => ribose-5P (M00007)
* Citrate cycle (TCA cycle, Krebs cycle) (M00009)
* Propanoyl-CoA metabolism, propanoyl-CoA => succinyl-CoA (M00741)
* Glycine cleavage system (M00621)
* Pyruvate oxidation, pyruvate => acetyl-CoA (M00307)
